# Cardiolipin Biosynthesis CL(20:5(5Z,8Z,11Z,14Z,17Z)/18:4(6Z,9Z,12Z,15Z)/18:1(9Z)/18:1(9Z)) (SMP0707943)

Organism: Rattus norvegicus
Category: Metabolite Pathway / Metabolic

## Summary
Cardiolipin (CL) is an important component of the inner mitochondrial membrane where it constitutes about 20% of the total lipid composition. It is essential for the optimal function of numerous enzymes that are involved in mitochondrial energy metabolism (Wikipedia). Cardiolipin biosynthesis occurs mainly in the mitochondria, but there also exists an alternative synthesis route for CDP-diacylglycerol that takes place in the endoplasmic reticulum. This second route may supplement this pathway. All membrane-localized enzymes are coloured dark green in the image. First, dihydroxyacetone phosphate (or glycerone phosphate) from glycolysis is used by the cytosolic enzyme glycerol-3-phosphate dehydrogenase [NAD(+)] to synthesize sn-glycerol 3-phosphate. Second, the mitochondrial outer membrane enzyme glycerol-3-phosphate acyltransferase esterifies an acyl-group to the sn-1 position of sn-glycerol 3-phosphate to form 1-acyl-sn-glycerol 3-phosphate (lysophosphatidic acid or LPA). Third, the enzyme 1-acyl-sn-glycerol-3-phosphate acyltransferase converts LPA into phosphatidic acid (PA or 1,2-diacyl-sn-glycerol 3-phosphate) by esterifying an acyl-group to the sn-2 position of the glycerol backbone. PA is then transferred to the inner mitochondrial membrane to continue cardiolipin synthesis. Fourth, magnesium-dependent phosphatidate cytidylyltransferase catalyzes the conversion of PA into CDP-diacylglycerol. Fifth, CDP-diacylglycerol--glycerol-3-phosphate 3-phosphatidyltransferase synthesizes phosphatidylglycerophosphate (PGP). Sixth, phosphatidylglycerophosphatase and protein-tyrosine phosphatase dephosphorylates PGP to form phosphatidylglycerol (PG). Last, cardiolipin synthase catalyzes the synthesis of cardiolipin by transferring a phosphatidyl group from a second CDP-diacylglycerol to PG. It requires a divalent metal cation cofactor.

## References
PMID 15057822, PMID 22673903, PMID 15489334, PMID 15632090